Base excision repair - Bartonella henselae BM1374163
KEGG pathway bhn03410
Organism: Bartonella henselae BM1374163 (Prokaryotes > Bacteria > Alphaproteobacteria > Bartonella)
The steps and any description are KEGG's general ones. This genome's genes are matched to them by orthology.
Only part of this genome's gene assignments is listed here.
Class: Genetic Information Processing > Replication and repair

Base excision repair (BER) is the predominant DNA damage repair pathway for the processing of small base lesions, derived from oxidation and alkylation damages. BER is normally defined as DNA repair initiated by lesion-specific DNA glycosylases and completed by either of the two sub-pathways: short-patch BER where only one nucleotide is replaced and long-patch BER where 2-13 nucleotides are replaced. Each sub-pathway of BER relies on the formation of protein complexes that assemble at the site of the DNA lesion and facilitate repair in a coordinated fashion. This process of complex formation appears to provide an increase in specificity and efficiency to the BER pathway, thereby facilitating the maintenance of genome integrity by preventing the accumulation of highly toxic repair intermediates.

Genes
xthA1 (PRJBM_01025): exodeoxyribonuclease III [K01142; EC 3.1.11.2]
xthA2 (PRJBM_01534): exodeoxyribonuclease III [K01142; EC 3.1.11.2]
tag (PRJBM_01183): DNA-3-methyladenine glycosylase I [K01246; EC 3.2.2.20]
ligA (PRJBM_01076): NAD-dependent DNA ligase LigA [K01972; EC 6.5.1.2]
polA (PRJBM_00006): DNA polymerase I [K02335; EC 2.7.7.7]
mutY (PRJBM_00460): A/G-specific adenine glycosylase MutY [K03575; EC 3.2.2.31]
recJ (PRJBM_00771): single-stranded-DNA-specific exonuclease [K07462; EC 3.1.-.-]
mutM (PRJBM_00261): formamidopyrimidine-DNA glycosylase [K10563; EC 3.2.2.23, 4.2.99.18]
nth (PRJBM_00080): endonuclease III [K10773; EC 3.2.2.-, 4.2.99.18]
PRJBM_00491: phage SPO1 DNA polymerase-related protein [K21929; EC 3.2.2.27]
PRJBM_00511: uracil-DNA glycosylase family protein [K21929; EC 3.2.2.27]
